B theta (franciscozorrilla/Chalmers-iGEM2018): One carbon pool by folate
Organism: an organism or community that the file does not name
3 reactions.

1. 5-Formyltetrahydrofolate cyclo-ligase (ADP-forming), EC 6.3.3.2
   ATP + H+ + 5-Formyltetrahydrofolate → ADP + 5,10-Methenyltetrahydrofolate + Phosphate  (c_bth)

2. rxn03005, EC 2.1.2.2
   H2O + 5,10-Methenyltetrahydrofolate + 5'-Phosphoribosylglycinamide → Tetrahydrofolate + 5'-Phosphoribosyl-N-formylglycinamide  (c_bth)

3. 5-Formyltetrahydrofolate:L-glutamate N-formiminotransferase, EC 2.1.2.5
   L-Glutamate + 5-Formyltetrahydrofolate → Tetrahydrofolate + N-Formyl-L-glutamate  (c_bth)